Butanoate metabolism in Bulleidia extructa W1219
Subsystem of 679192.3 (emmamglass/ProbioticsAndWomensHealth), a genome-scale metabolic model of Bulleidia extructa W1219. It holds 4 reactions and 3 genes.
The model file names no subsystems; reactions are grouped by the subsystem or pathway that their identifiers have in BiGG, VMH, KEGG or MetaCyc, so a group may be only a fragment of its pathway.
Identifiers like abao:BEQ56_01735 are KEGG genes, often of other species, which seem to stand in for this genome's matching genes.

reaction | equation | compartment | EC | gene rule | PMID
rxn02527 | NADH + Butanal + H+ <=> n-Butanol + NAD | cytosol | 1.1.1.- | abao:BEQ56_01735 | -
ENZRXN-201-RXN | NADPH + H+ + Butanal <=> NADP + n-Butanol | cytosol | 1.1.1.- | abao:BEQ56_01735 | -
butanal dehydrogenase | NAD + CoA + Butanal <=> Butyryl-CoA + NADH + H+ | cytosol | 1.2.1.10, 1.2.1.57, 1.2.1.87 | clo:HMPREF0868_0538 | -
RXN-8889 | 4-Hydroxybutanoate + Acetyl-CoA <=> 4-Hydroxybutyryl-CoA + Acetate | cytosol | 2.8.3.- | arf:AR1Y2_2846 | -